AGORA2 Enterococcus faecium 109 A1: Aminosugar metabolism
Organism: Enterococcus faecium 109 A1
12 reactions and 12 genes.

- N-acetyl-D-glucosamine + ATP => N-acetyl-D-glucosamine 6-phosphate(2-) + ADP + H+ in the cytosol. N-Acetylglucosamine Kinase (EC 2.7.1.59), no gene assigned.
- N-acetyl-D-glucosamine 6-phosphate(2-) + H2O => Acetate + D-Glucosamine 6-phosphate in the cytosol. N-Acetylglucosamine-6-Phosphate Deacetylase (EC 3.5.1.25), encoded by SCW_RS08395.
- D-Glucosamine 6-phosphate + H2O => D-Fructose 6-phosphate + Ammonium in the cytosol. Glucosamine-6-Phosphate Deaminase (EC 3.5.99.6), encoded by SCW_RS05605.
- D-Fructose 6-phosphate + L-glutamine => D-Glucosamine 6-phosphate + L-glutamate in the cytosol. Glutamine-Fructose-6-Phosphate Transaminase (EC 2.6.1.16), encoded by 1157416.3.1468.peg.
- N-acetyl-D-mannosamine 6-phosphate(2-) <=> N-acetyl-D-glucosamine 6-phosphate(2-) in the cytosol. N-acetylmannosamine 6-phosphate epimerase (EC 5.1.3.9), encoded by SCW_RS15740.
- N-acetyl-D-mannosamine + H2O + Phosphoenolpyruvate => N-acetylneuraminate + phosphate in the cytosol. N-acetylneuraminate synthase (EC 2.5.1.56, 4.1.3.19), encoded by SCW_RS11130.
- N-acetyl-D-mannosamine + ATP => N-acetyl-D-mannosamine 6-phosphate(2-) + ADP + H+ in the cytosol. N-Acetyl-D-Mannosamine Kinase (EC 2.7.1.60), encoded by SCW_RS11965.
- N-Acetyl-D-glucosamine 1-phosphate + H+ + UTP => Diphosphate + UDP-N-acetyl-alpha-D-glucosamine(2-) in the cytosol. UDP-N-Acetylglucosamine Diphosphorylase (EC 2.7.7.23), encoded by 1157416.3.853_5_4.peg.
- UDP-N-acetyl-alpha-D-glucosamine(2-) <=> UDP-N-acetyl-D-mannosamine in the cytosol. UDP-N-acetylglucosamine 2-epimerase (EC 5.1.3.14), no gene assigned.
- UDP-N-acetyl-D-mannosamine + Undecaprenyl diphospho N-acetyl-glucosamine <=> N-Acetyl-beta-D-mannosaminyl-1,4-N-acetyl-D- glucosaminyldiphosphoundecaprenol + H+ + UDP in the cytosol. beta-1,4-N-acetylmannosaminyltransferase (EC 2.4.1.187), encoded by SCW_RS11155.
- UDP-N-acetyl-alpha-D-glucosamine(2-) <=> UDP-N-acetyl-D-galactosamine(2-) in the cytosol. UDP-N-Acetylglucosamine 4-Epimerase (EC 5.1.3.7), encoded by SCW_RS13940 or SCW_RS10765.
- Phosphoenolpyruvate + UDP-N-acetyl-alpha-D-glucosamine(2-) <=> phosphate + UDP-N-acetyl-3-O-(1-carboxyvinyl)-D-glucosamine in the cytosol. UDP-N-acetylglucosamine 1-carboxyvinyltransferase (EC 2.5.1.7), encoded by SCW_RS11985 or SCW_RS14580.

Genes: SCW_RS11130, SCW_RS08395, SCW_RS15740, SCW_RS11965, SCW_RS05605, 1157416.3.1468.peg, SCW_RS11155, SCW_RS13940, SCW_RS10765, SCW_RS11985, SCW_RS14580, 1157416.3.853_5_4.peg